One subsystem of Path2Models BMID000000142411, a genome-scale metabolic model of Listeria monocytogenes serotype 1/2a (strain 10403S): 9 reactions and 13 genes.
The model assigns no subsystems; reactions are grouped by the KEGG pathway of their KEGG reaction, so a group may be only a fragment of its pathway. Arrows are two-way because the pipeline did not curate directions.

reaction | equation | compartment | EC | gene rule | PMID
ATP:(R)-glycerate 3-phosphotransferase | H(+) + 3-phospho-D-glycerate + ADP <-> D-glycerate + ATP | intracellular | 2.7.1.31 | LMRG_01866 or LMRG_01960 | -
UDPglucose:1,2-diacylglycerol 3-D-glucosyltransferase | H(+) + UDP + 3-D-Glucosyl-1,2-diacylglycerol <-> UDP-D-glucose(2-) + 1,2-diacyl-sn-glycerol | intracellular | 2.4.1.157 | LMRG_01692 | -
ATP:1,2-diacylglycerol 3-phosphotransferase | H(+) + a 1,2-diacylglycerol-3-phosphate + ADP <-> ATP + 1,2-diacyl-sn-glycerol | intracellular | 2.7.1.107 | LMRG_00916 | -
1,2-diacyl-sn-glycerol 3-phosphate phosphohydrolase | 1,2-diacyl-sn-glycerol + phosphate <-> a 1,2-diacylglycerol-3-phosphate + H2O | intracellular | 3.1.3.4, 3.1.3.81 | LMRG_00916 | -
acyl-CoA:1-acyl-sn-glycerol-3-phosphate 2-O-acyltransferase | a 1,2-diacylglycerol-3-phosphate + CoA <-> 1-acyl-sn-glycerol 3-phosphate + acyl-CoA | intracellular | 2.3.1.51 | LMRG_01319 | -
acyl-CoA:sn-glycerol-3-phosphate 1-O-acyltransferase | CoA + 1-acyl-sn-glycerol 3-phosphate <-> acyl-CoA + sn-glycerol 3-phosphate(2-) | intracellular | 2.3.1.15 | LMRG_00734 or LMRG_00956 | -
ATP:glycerol 3-phosphotransferase | H(+) + sn-glycerol 3-phosphate(2-) + ADP <-> ATP + alditol | intracellular | 2.7.1.30 | LMRG_00495 or LMRG_01432 | -
sn-glycerol-3-phosphate phosphohydrolase | H2O + sn-glycerol 3-phosphate(2-) <-> alditol + phosphate | intracellular | 3.1.3.21 | LMRG_00495 or LMRG_01432 | -
ATP:glycerone phosphotransferase | H(+) + ADP + glycerone phosphate <-> ATP + glycerone | intracellular | 2.7.1.29 | LMRG_00038 or LMRG_00039 or LMRG_02001 or LMRG_02002 | -

Subsystem: Glycerolipid metabolism